262_or_mb1_mdr_rdr_dp_mb2_lib_bz_fix (JorgeAEP/JorgeEspejel_MasterThesis): Glycine and Serine Metabolism
Organism: an organism or community that the file does not name
10 reactions and 11 genes.
The model file names no subsystems; reactions are grouped by the subsystem or pathway that their identifiers have in BiGG, VMH, KEGG or MetaCyc, so a group may be only a fragment of its pathway.

- (S)-2-Hydroxyglutarate + NAD+ ⇌ 2-Oxoglutarate + H+ + NADH in the cytosol. (S)-alpha-hydroxyglutarate dehydrogenase (EC 1.1.1.272, 1.1.1.399), encoded by HEJEAJ_01170.
- NADP+ + D-Serine ⇌ 2-Aminomalonate semialdehyde + H+ + NADPH in the cytosol. D-serine dehydrogenase, encoded by HEJEAJ_03656.
- NADP+ + L-Serine ⇌ 2-Aminomalonate semialdehyde + H+ + NADPH in the cytosol. L-serine dehydrogenase (EC 1.1.1.276), encoded by HEJEAJ_03078 or HEJEAJ_03656.
- 3-Phospho-D-glycerate + NAD+ → 3-Phosphohydroxypyruvate + H+ + NADH in the cytosol. Phosphoglycerate dehydrogenase (EC 1.1.1.95), encoded by HEJEAJ_01170.
- 3-Phosphohydroxypyruvate + L-Glutamate → 2-Oxoglutarate + O-Phospho-L-serine in the cytosol. Phosphoserine transaminase (EC 2.6.1.52), encoded by HEJEAJ_01587.
- H2O + O-Phospho-L-serine → Phosphate + L-Serine in the cytosol. Phosphoserine phosphatase (L-serine) (EC 3.1.3.3), encoded by HEJEAJ_00981 or HEJEAJ_02752.
- L-Serine + 5,6,7,8-Tetrahydrofolate ⇌ Glycine + H2O + 5,10-Methylenetetrahydrofolate in the cytosol. Glycine hydroxymethyltransferase, reversible (EC 2.1.2.1), encoded by HEJEAJ_02608.
- Acetyl-CoA + Glycine ⇌ L-2-Amino-3-oxobutanoate + CoA in the cytosol. Glycine C-acetyltransferase (EC 2.3.1.29, 2.3.1.37), encoded by HEJEAJ_02237.
- L-Serine → Ammonium + Pyruvate in the cytosol. L-serine deaminase (EC 4.3.1.15, 4.3.1.17, 4.3.1.19), encoded by HEJEAJ_00195 or HEJEAJ_00502.
- NAD+ + L-Threonine → L-2-Amino-3-oxobutanoate + H+ + NADH in the cytosol. L-threonine dehydrogenase (EC 1.1.1.103), encoded by HEJEAJ_02230.

Genes: HEJEAJ_01170, HEJEAJ_03656, HEJEAJ_02608, HEJEAJ_02237, HEJEAJ_03078, HEJEAJ_01587, HEJEAJ_00981, HEJEAJ_02752, HEJEAJ_00195, HEJEAJ_00502, HEJEAJ_02230